One subsystem of bin_176 (David-Lee86/min-com-choc), a genome-scale metabolic model of an organism or community that the file does not name: 3 reactions and 2 genes.

1. ATP:carbamate phosphotransferase
   carbamate + ATP <=> carbamoyl phosphate + ADP  (cytosol)

2. Carbamoyl-phosphate:L-ornithine carbamoyltransferase
   L-ornithine + carbamoyl phosphate <=> H+ + L-citrulline + phosphate  (cytosol)
   Genes: (bin_176_contig11_133641_134063_+) or (bin_176_contig11_134190_134843_+)

3. cyanase
   carbamate + 2 H+ => CO2 + ammonium  (cytosol)

Subsystem: L-citrulline degradation